One subsystem of SRR9205640.asm1 (Gibbons-Lab/2021_microbiome_course_data), a genome-scale metabolic model of an organism or community that the file does not name: 3 reactions and 4 genes.
The model file names no subsystems; reactions are grouped by the subsystem or pathway that their identifiers have in BiGG, VMH, KEGG or MetaCyc, so a group may be only a fragment of its pathway.

reaction | equation | compartment | EC | gene rule | PMID
Menaquinol oxidase  71 protons | 2 H+ [cytosol] + Menaquinol 7 [cytosol] + 0.5 O2 [cytosol] → H2O [cytosol] + 2 H+ [extracellular space] + Menaquinone 7 [cytosol] | several | - | k141_4_152 or (k141_4_152 and k141_4_414) | -
NADH dehydrogenase  Menaquinone 7  no proton | H+ + Menaquinone 7 + NADH → Menaquinol 7 + NAD+ | cytosol | - | k141_56_157 | -
Nitrate reductase | 2 H+ [cytosol] + Menaquinol 7 [cytosol] + Nitrate [cytosol] → H2O [cytosol] + 2 H+ [extracellular space] + Menaquinone 7 [cytosol] + Nitrite [cytosol] | several | - | k141_66_80 | -

Genes: k141_4_152, k141_4_414, k141_56_157, k141_66_80

Subsystem: Membrane bioenergetics